Pathway: Carbon metabolism - Rathayibacter toxicus 70137
KEGG pathway rtx01200
Organism: Rathayibacter toxicus 70137 (Prokaryotes > Bacteria > Actinomycetota > Rathayibacter)
Projected from a reference pathway through KEGG orthologs, so not all of it need apply to this organism.
Class: Pathway map

Carbon metabolism is the most basic aspect of life. This map presents an overall view of central carbon metabolism, where the number of carbons is shown for each compound denoted by a circle, excluding a cofactor (CoA, CoM, THF, or THMPT) that is replaced by an asterisk. The map contains carbon utilization pathways of glycolysis (map00010), pentose phosphate pathway (map00030), and citrate cycle (map00020), and six known carbon fixation pathways (map00710 and map00720) as well as some pathways of methane metabolism (map00680). The six carbon fixation pathways are: (1) reductive pentose phosphate cycle (Calvin cycle) in plants and cyanobacteria that perform oxygenic photosynthesis, (2) reductive citrate cycle in photosynthetic green sulfur bacteria and some chemolithoautotrophs, (3) 3-hydroxypropionate bi-cycle in photosynthetic green nonsulfur bacteria, two variants of 4-hydroxybutyrate pathways in Crenarchaeota called (4) hydroxypropionate-hydroxybutyrate cycle and (5) dicarboxylate-hydroxybutyrate cycle, and (6) reductive acetyl-CoA pathway in methanogenic bacteria.

Pentose phosphate pathway (Pentose phosphate cycle) (module M00004, complete in this genome)
1. beta-D-Glucose 6-phosphate => D-Glucono-1,5-lactone 6-phosphate. beta-D-Glucose 6-phosphate + NADP+ <=> D-Glucono-1,5-lactone 6-phosphate + NADPH + H+ (R02736, EC 1.1.1.363, 1.1.1.49). Catalysed by glucose-6-phosphate 1-dehydrogenase: TI83_04100, TI83_04885, TI83_06750. Alternatively: beta-D-Glucose 6-phosphate + NAD+ <=> D-Glucono-1,5-lactone 6-phosphate + NADH + H+ (R10907, EC 1.1.1.363). Catalysed by glucose-6-phosphate 1-dehydrogenase: TI83_04100, TI83_04885, TI83_06750.
2. D-Glucono-1,5-lactone 6-phosphate => 6-Phospho-D-gluconate. D-Glucono-1,5-lactone 6-phosphate + H2O <=> 6-Phospho-D-gluconate (R02035, EC 3.1.1.31). Catalysed by 6-phosphogluconolactonase: TI83_06760.
3. 6-Phospho-D-gluconate => D-Ribulose 5-phosphate. 6-Phospho-D-gluconate + NADP+ <=> D-Ribulose 5-phosphate + CO2 + NADPH + H+ (R01528, EC 1.1.1.44). Catalysed by 6-phosphogluconate dehydrogenase: TI83_00920, TI83_03710. Alternatively: 6-Phospho-D-gluconate + NAD+ <=> D-Ribulose 5-phosphate + CO2 + NADH + H+ (R10221, EC 1.1.1.343). Catalysed by 6-phosphogluconate dehydrogenase: TI83_00920, TI83_03710.
4. D-Ribulose 5-phosphate <=> D-Xylulose 5-phosphate (R01529, EC 5.1.3.1). Catalysed by ribulose-phosphate 3-epimerase: TI83_07015.
5. From the product of step 3: D-Ribulose 5-phosphate <=> D-Ribose 5-phosphate. D-Ribose 5-phosphate <=> D-Ribulose 5-phosphate (R01056, EC 5.3.1.6). Catalysed by ribose 5-phosphate isomerase B: TI83_06000.
6. D-Ribose 5-phosphate + D-Xylulose 5-phosphate <=> Sedoheptulose 7-phosphate + D-Glyceraldehyde 3-phosphate. Sedoheptulose 7-phosphate + D-Glyceraldehyde 3-phosphate <=> D-Ribose 5-phosphate + D-Xylulose 5-phosphate (R01641, EC 2.2.1.1). Catalysed by transketolase: TI83_06735.
7. Sedoheptulose 7-phosphate + D-Glyceraldehyde 3-phosphate <=> D-Erythrose 4-phosphate + D-Fructose 6-phosphate (R08575, EC 2.2.1.2). Catalysed by transaldolase: TI83_06740.
8. D-Erythrose 4-phosphate + D-Xylulose 5-phosphate <=> D-Fructose 6-phosphate + D-Glyceraldehyde 3-phosphate. D-Fructose 6-phosphate + D-Glyceraldehyde 3-phosphate <=> D-Erythrose 4-phosphate + D-Xylulose 5-phosphate (R01067, EC 2.2.1.1). Catalysed by transketolase: TI83_06735.
9. D-Fructose 6-phosphate <=> alpha-D-Glucose 6-phosphate. alpha-D-Glucose 6-phosphate <=> D-Fructose 6-phosphate (R13199, EC 5.3.1.9). Catalysed by glucose-6-phosphate isomerase: TI83_06745.
10. alpha-D-Glucose 6-phosphate <=> beta-D-Glucose 6-phosphate (R02739, EC 5.3.1.9). Catalysed by glucose-6-phosphate isomerase: TI83_06745.

Glycolysis (Embden-Meyerhof pathway), glucose => pyruvate (module M00001, complete in this genome)
1. alpha-D-Glucose => alpha-D-Glucose 6-phosphate. ATP + alpha-D-Glucose <=> ADP + alpha-D-Glucose 6-phosphate (R01786, EC 2.7.1.2). Catalysed by glucokinase: TI83_04925. Alternatively: Polyphosphate + alpha-D-Glucose <=> Polyphosphate + alpha-D-Glucose 6-phosphate (R02189, EC 2.7.1.63). Catalysed by polyphosphate glucokinase: TI83_06175.
2. alpha-D-Glucose 6-phosphate <=> D-Fructose 6-phosphate. Reaction R13199 (TI83_06745), as in step 9 of module M00004.
3. D-Fructose 6-phosphate => D-Fructose 1,6-bisphosphate. ATP + D-Fructose 6-phosphate <=> ADP + D-Fructose 1,6-bisphosphate (R00756, EC 2.7.1.11). Catalysed by ATP-dependent phosphofructokinase / diphosphate-dependent phosphofructokinase: TI83_02055.
4. D-Fructose 1,6-bisphosphate <=> Glycerone phosphate + D-Glyceraldehyde 3-phosphate (R01068, EC 4.1.2.13). Catalysed by fructose-bisphosphate aldolase, class II: TI83_08255.
5. Glycerone phosphate <=> D-Glyceraldehyde 3-phosphate. D-Glyceraldehyde 3-phosphate <=> Glycerone phosphate (R01015, EC 5.3.1.1). Catalysed by triosephosphate isomerase (TIM): TI83_06775.
6. D-Glyceraldehyde 3-phosphate <=> 3-Phospho-D-glyceroyl phosphate. D-Glyceraldehyde 3-phosphate + Orthophosphate + NAD+ <=> 3-Phospho-D-glyceroyl phosphate + NADH + H+ (R01061, EC 1.2.1.12). Catalysed by glyceraldehyde 3-phosphate dehydrogenase (phosphorylating): TI83_06785.
7. 3-Phospho-D-glyceroyl phosphate <=> 3-Phospho-D-glycerate. ATP + 3-Phospho-D-glycerate <=> ADP + 3-Phospho-D-glyceroyl phosphate (R01512, EC 2.7.2.3). Catalysed by phosphoglycerate kinase: pgk (TI83_06780).
8. 3-Phospho-D-glycerate <=> 2-Phospho-D-glycerate. 2-Phospho-D-glycerate <=> 3-Phospho-D-glycerate (R01518, EC 5.4.2.11). Catalysed by 2,3-bisphosphoglycerate-dependent phosphoglycerate mutase: TI83_03270.
9. 2-Phospho-D-glycerate <=> Phosphoenolpyruvate. 2-Phospho-D-glycerate <=> Phosphoenolpyruvate + H2O (R00658, EC 4.2.1.11). Catalysed by enolase 1/2/3: eno (TI83_03745).
10. Phosphoenolpyruvate => Pyruvate. ATP + Pyruvate <=> ADP + Phosphoenolpyruvate (R00200, EC 2.7.1.40). Catalysed by pyruvate kinase: TI83_06950.

Citrate cycle (TCA cycle, Krebs cycle) (module M00009, complete in this genome)
1. Acetyl-CoA + Oxaloacetate <=> Citrate. Citrate + CoA <=> Acetyl-CoA + H2O + Oxaloacetate (R00351, EC 2.3.3.1). Catalysed by citrate synthase: TI83_08100.
2. Citrate => Isocitrate. Citrate <=> cis-Aconitate + H2O (R01325, EC 4.2.1.3). Catalysed by aconitate hydratase: acnA (TI83_06300). Then: Isocitrate <=> cis-Aconitate + H2O (R01900, EC 4.2.1.3). Catalysed by aconitate hydratase: acnA. Alternatively: Citrate <=> Isocitrate (R01324, EC 4.2.1.3). Catalysed by aconitate hydratase: acnA.
3. Isocitrate => 2-Oxoglutarate. Isocitrate + NADP+ <=> Oxalosuccinate + NADPH + H+ (R01899, EC 1.1.1.42). Catalysed by isocitrate dehydrogenase: TI83_03105. Then: Oxalosuccinate <=> 2-Oxoglutarate + CO2 (R00268, EC 1.1.1.42). Catalysed by isocitrate dehydrogenase: TI83_03105. Alternatively: Isocitrate + NADP+ <=> 2-Oxoglutarate + CO2 + NADPH + H+ (R00267, EC 1.1.1.42). Catalysed by isocitrate dehydrogenase: TI83_03105.
4. 2-Oxoglutarate + Enzyme N6-(lipoyl)lysine => [Dihydrolipoyllysine-residue succinyltransferase] S-succinyldihydrolipoyllysine. 2-Oxoglutarate + Thiamin diphosphate <=> 3-Carboxy-1-hydroxypropyl-ThPP + CO2 (R00621, EC 1.2.4.2). Catalysed by multifunctional 2-oxoglutarate metabolism enzyme: kgd (TI83_08480). Then: 3-Carboxy-1-hydroxypropyl-ThPP + Enzyme N6-(lipoyl)lysine <=> [Dihydrolipoyllysine-residue succinyltransferase] S-succinyldihydrolipoyllysine + Thiamin diphosphate (R03316, EC 1.2.4.2). Catalysed by multifunctional 2-oxoglutarate metabolism enzyme: kgd. Alternatively: 2-Oxoglutarate + Enzyme N6-(lipoyl)lysine <=> [Dihydrolipoyllysine-residue succinyltransferase] S-succinyldihydrolipoyllysine + CO2 (R01700, EC 1.2.4.2). Catalysed by multifunctional 2-oxoglutarate metabolism enzyme: kgd.
5. [Dihydrolipoyllysine-residue succinyltransferase] S-succinyldihydrolipoyllysine => Succinyl-CoA + Enzyme N6-(dihydrolipoyl)lysine. Succinyl-CoA + Enzyme N6-(dihydrolipoyl)lysine <=> CoA + [Dihydrolipoyllysine-residue succinyltransferase] S-succinyldihydrolipoyllysine (R02570, EC 2.3.1.61). Catalysed by multifunctional 2-oxoglutarate metabolism enzyme: kgd.
6. Enzyme N6-(dihydrolipoyl)lysine => Enzyme N6-(lipoyl)lysine. Enzyme N6-(dihydrolipoyl)lysine + NAD+ <=> Enzyme N6-(lipoyl)lysine + NADH + H+ (R07618, EC 1.8.1.4). Catalysed by dihydrolipoyl dehydrogenase: TI83_00490.
7. Succinyl-CoA <=> Succinate. ATP + Succinate + CoA <=> ADP + Orthophosphate + Succinyl-CoA (R00405, EC 6.2.1.5). Catalysed by succinyl-CoA synthetase alpha subunit: TI83_03080; succinyl-CoA synthetase beta subunit: TI83_03075.
8. Succinate <=> Fumarate. Quinone + Succinate <=> Hydroquinone + Fumarate (R02164, EC 1.3.5.1). Catalysed by succinate dehydrogenase flavoprotein subunit: TI83_09025; succinate dehydrogenase iron-sulfur subunit: TI83_09030; succinate dehydrogenase cytochrome b subunit: TI83_09015; succinate dehydrogenase membrane anchor subunit: TI83_09020.
9. Fumarate <=> (S)-Malate. (S)-Malate <=> Fumarate + H2O (R01082, EC 4.2.1.2). Catalysed by fumarate hydratase, class II: aspA (TI83_08290).
10. (S)-Malate => Oxaloacetate. (S)-Malate + Quinone <=> Oxaloacetate + Hydroquinone (R00361, EC 1.1.5.4). Catalysed by malate dehydrogenase (quinone): TI83_09435.

Glycine cleavage system (module M00621, complete in this genome)
1. Glycine + Lipoylprotein <=> [Protein]-S8-aminomethyldihydrolipoyllysine + CO2 (R03425, EC 1.4.4.2). Catalysed by glycine cleavage system P protein (glycine dehydrogenase): TI83_08170.
2. [Protein]-S8-aminomethyldihydrolipoyllysine + Tetrahydrofolate <=> Dihydrolipoylprotein + 5,10-Methylenetetrahydrofolate + Ammonia (R04125, EC 2.1.2.10). Catalysed by glycine cleavage system T protein (aminomethyltransferase): TI83_08180.
3. Dihydrolipoylprotein => Lipoylprotein. Dihydrolipoylprotein + NAD+ <=> Lipoylprotein + NADH + H+ (R03815, EC 1.8.1.4). Catalysed by dihydrolipoyl dehydrogenase: TI83_00490.
4. From the substrate of step 2: Glycine + Tetrahydrofolate => Ammonia + 5,10-Methylenetetrahydrofolate. Glycine + Tetrahydrofolate + NAD+ <=> 5,10-Methylenetetrahydrofolate + Ammonia + CO2 + NADH + H+ (R01221, EC 1.4.1.27). Catalysed by glycine cleavage system P protein (glycine dehydrogenase): TI83_08170; dihydrolipoyl dehydrogenase: TI83_00490; glycine cleavage system T protein (aminomethyltransferase): TI83_08180; glycine cleavage system H protein: TI83_08175.

Serine biosynthesis, glycerate-3P => serine (module M00020, complete in this genome)
1. 3-Phospho-D-glycerate => 3-Phosphonooxypyruvate. 3-Phospho-D-glycerate + NAD+ <=> 3-Phosphonooxypyruvate + NADH + H+ (R01513, EC 1.1.1.95). Catalysed by D-3-phosphoglycerate dehydrogenase / 2-oxoglutarate reductase: TI83_04160.
2. 3-Phosphonooxypyruvate => O-Phospho-L-serine. O-Phospho-L-serine + 2-Oxoglutarate <=> 3-Phosphonooxypyruvate + L-Glutamate (R04173, EC 2.6.1.52). Catalysed by phosphoserine aminotransferase: TI83_03390.
3. O-Phospho-L-serine => L-Serine. O-Phospho-L-serine + H2O <=> L-Serine + Orthophosphate (R00582, EC 3.1.3.3). Catalysed by phosphoserine phosphatase: TI83_06605, TI83_10285.

Reductive pentose phosphate cycle (Calvin cycle) (module M00165, partly present)
1. CO2 + D-Ribulose 1,5-bisphosphate => 3-Phospho-D-glycerate. Reaction R00024. No gene is listed for this step.
2. 3-Phospho-D-glycerate <=> 3-Phospho-D-glyceroyl phosphate. Reaction R01512 (pgk), as in step 7 of module M00001.
3. 3-Phospho-D-glyceroyl phosphate <=> D-Glyceraldehyde 3-phosphate. Reaction R01061 (TI83_06785), as in step 6 of module M00001.
4. D-Glyceraldehyde 3-phosphate <=> Glycerone phosphate. Reaction R01015 (TI83_06775), as in step 5 of module M00001.
5. D-Glyceraldehyde 3-phosphate + Glycerone phosphate <=> D-Fructose 1,6-bisphosphate. Reaction R01068 (TI83_08255), as in step 4 of module M00001.
6. D-Fructose 1,6-bisphosphate => D-Fructose 6-phosphate. D-Fructose 1,6-bisphosphate + H2O <=> D-Fructose 6-phosphate + Orthophosphate (R00762, EC 3.1.3.11). Catalysed by fructose-1,6-bisphosphatase II: glpX (TI83_08250).
7. D-Fructose 6-phosphate + D-Glyceraldehyde 3-phosphate <=> D-Erythrose 4-phosphate + D-Xylulose 5-phosphate. Reaction R01067 (TI83_06735), as in step 8 of module M00004.
8. D-Erythrose 4-phosphate + Glycerone phosphate => Sedoheptulose 1,7-bisphosphate. Sedoheptulose 1,7-bisphosphate <=> Glycerone phosphate + D-Erythrose 4-phosphate (R01829, EC 4.1.2.13). Catalysed by fructose-bisphosphate aldolase, class II: TI83_08255.
9. From the product of step 7: D-Erythrose 4-phosphate + D-Fructose 6-phosphate <=> Sedoheptulose 7-phosphate + D-Glyceraldehyde 3-phosphate. Reaction R08575 (TI83_06740), as in step 7 of module M00004.
10. From the product of step 8: Sedoheptulose 1,7-bisphosphate => Sedoheptulose 7-phosphate. Reaction R01845. No gene is listed for this step.
11. Sedoheptulose 7-phosphate + D-Glyceraldehyde 3-phosphate <=> D-Ribose 5-phosphate + D-Xylulose 5-phosphate. Reaction R01641 (TI83_06735), as in step 6 of module M00004.
12. D-Ribose 5-phosphate <=> D-Ribulose 5-phosphate. Reaction R01056 (TI83_06000), as in step 5 of module M00004.
13. From the product of step 11: D-Xylulose 5-phosphate <=> D-Ribulose 5-phosphate. Reaction R01529 (TI83_07015), as in step 4 of module M00004.
14. D-Ribulose 5-phosphate => D-Ribulose 1,5-bisphosphate. Reaction R01523. No gene is listed for this step.

Further reactions
Acetyl-CoA => Malonyl-CoA. ATP + Acetyl-CoA + HCO3- <=> ADP + Orthophosphate + Malonyl-CoA (R00742, EC 6.4.1.2). Catalysed by acetyl-CoA/propionyl-CoA/long-chain acyl-CoA carboxylase, biotin carboxylase, biotin carboxyl carrier protein: TI83_08935.
Propanoyl-CoA => (S)-Methylmalonyl-CoA. ATP + Propanoyl-CoA + HCO3- <=> ADP + Orthophosphate + (S)-Methylmalonyl-CoA (R01859, EC 6.4.1.3). Catalysed by acetyl-CoA/propionyl-CoA/long-chain acyl-CoA carboxylase, biotin carboxylase, biotin carboxyl carrier protein: TI83_08935; propionyl-CoA/long-chain acyl-CoA carboxylase carboxyl transferase subunit: TI83_08910.
Phosphoenolpyruvate => Oxaloacetate. Orthophosphate + Oxaloacetate <=> H2O + Phosphoenolpyruvate + CO2 (R00345, EC 4.1.1.31). Catalysed by phosphoenolpyruvate carboxylase: TI83_04880.
Hydrogen peroxide => Oxygen. 2 Hydrogen peroxide <=> Oxygen + 2 H2O (R00009, EC 1.11.1.6). Catalysed by catalase: TI83_00205.
Glycine => L-Serine. 5,10-Methylenetetrahydrofolate + Glycine + H2O <=> Tetrahydrofolate + L-Serine (R00945, EC 2.1.2.1). Catalysed by glycine hydroxymethyltransferase: TI83_03140.
Acetate <=> Acetyl phosphate. ATP + Acetate <=> ADP + Acetyl phosphate (R00315, EC 2.7.2.1). Catalysed by acetate kinase: TI83_09460.
Acetate => Acetyl-CoA. ATP + Acetate + CoA <=> AMP + Diphosphate + Acetyl-CoA (R00235, EC 6.2.1.1). Catalysed by acetyl-CoA synthetase: TI83_01170, TI83_09375.
10-Formyltetrahydrofolate => 5,10-Methenyltetrahydrofolate. 5,10-Methenyltetrahydrofolate + H2O <=> 10-Formyltetrahydrofolate + H+ (R01655, EC 3.5.4.9). Catalysed by methylenetetrahydrofolate dehydrogenase (NADP+) / methenyltetrahydrofolate cyclohydrolase: TI83_03145.
5,10-Methenyltetrahydrofolate => 5,10-Methylenetetrahydrofolate. 5,10-Methylenetetrahydrofolate + NADP+ <=> 5,10-Methenyltetrahydrofolate + NADPH (R01220, EC 1.5.1.5). Catalysed by methylenetetrahydrofolate dehydrogenase (NADP+) / methenyltetrahydrofolate cyclohydrolase: TI83_03145.
5,10-Methylenetetrahydrofolate => 5-Methyltetrahydrofolate. 5-Methyltetrahydrofolate + NAD+ <=> 5,10-Methylenetetrahydrofolate + NADH + H+ (R07168, EC 1.5.1.54). Catalysed by methylenetetrahydrofolate reductase (NADH): TI83_09515.
D-Ribose 5-phosphate <=> 5-Phospho-alpha-D-ribose 1-diphosphate. ATP + D-Ribose 5-phosphate <=> AMP + 5-Phospho-alpha-D-ribose 1-diphosphate (R01049, EC 2.7.6.1). Catalysed by ribose-phosphate pyrophosphokinase: TI83_03705, TI83_10280.
(Z)-But-2-ene-1,2,3-tricarboxylate <=> (2S,3R)-3-Hydroxybutane-1,2,3-tricarboxylate. (2S,3R)-3-Hydroxybutane-1,2,3-tricarboxylate <=> (Z)-But-2-ene-1,2,3-tricarboxylate + H2O (R04425, EC 4.2.1.99). Catalysed by aconitate hydratase A / 2-methylisocitrate dehydratase: acnA.
Pyruvate => Acetyl-CoA. Pyruvate + CoA + NAD+ <=> Acetyl-CoA + CO2 + NADH + H+ (R00209, EC 1.2.1.104). Catalysed by pyruvate dehydrogenase E1 component: TI83_05410; dihydrolipoyl dehydrogenase: TI83_00490; pyruvate dehydrogenase E2 component (dihydrolipoyllysine-residue acetyltransferase): TI83_06215.
2-Oxoglutarate => Succinyl-CoA. 2-Oxoglutarate + CoA + NAD+ <=> Succinyl-CoA + CO2 + NADH + H+ (R08549, EC 1.2.1.105). Catalysed by dihydrolipoyl dehydrogenase: TI83_00490; multifunctional 2-oxoglutarate metabolism enzyme: kgd.
alpha-D-Glucose 6-phosphate <=> beta-D-Fructose 6-phosphate (R02740, EC 5.3.1.9). Catalysed by glucose-6-phosphate isomerase: TI83_06745.
L-Serine => Ammonia + Pyruvate. L-Serine <=> Pyruvate + Ammonia (R00220, EC 4.3.1.17, 4.3.1.19). Catalysed by L-serine dehydratase: TI83_03630; threonine dehydratase: TI83_08335.
D-Gluconic acid => 6-Phospho-D-gluconate. ATP + D-Gluconic acid <=> ADP + 6-Phospho-D-gluconate (R01737, EC 2.7.1.12). Catalysed by gluconokinase: TI83_04835.
D-Glucono-1,5-lactone => D-Gluconic acid. D-Glucono-1,5-lactone + H2O <=> D-Gluconic acid (R01519, EC 3.1.1.17). Catalysed by gluconolactonase: TI83_01120.

Modules complete in this genome
Serine biosynthesis, glycerate-3P => serine (M00020)
Citrate cycle, first carbon oxidation, oxaloacetate => 2-oxoglutarate (M00010)
Citrate cycle, second carbon oxidation, 2-oxoglutarate => oxaloacetate (M00011)
Glycolysis, core module involving three-carbon compounds (M00002)
Pentose phosphate pathway (Pentose phosphate cycle) (M00004)
PRPP biosynthesis, ribose-5P => PRPP (M00005)
Pentose phosphate pathway, oxidative phase, glucose-6P => ribulose-5P (M00006)
Glycolysis (Embden-Meyerhof pathway), glucose => pyruvate (M00001)
Pentose phosphate pathway, non-oxidative phase, fructose-6P => ribose-5P (M00007)
Citrate cycle (TCA cycle, Krebs cycle) (M00009)
Glycine cleavage system (M00621)
Pyruvate oxidation, pyruvate => acetyl-CoA (M00307)
